PlantCoreMetabolism v2.0.0 (sshameer/Sorghum): -alaninebiosynthesisII
Organism: an organism or community that the file does not name
4 reactions.

1. PROPCOASYN-RXN:NIL, EC 1.3.99.3
   PROPIONYL-COA + NAD → ACRYLYL-COA + NADH + H+  (peroxisome)

2. RXN-6383:NIL, EC 4.2.1.17
   3-HYDROXY-PROPIONYL-COA ⇌ H2O + ACRYLYL-COA + 4 H+  (peroxisome)

3. RXN-6384:NIL, EC 3.1.2.4
   H2O + 3-HYDROXY-PROPIONYL-COA → 5 H+ + CO-A + 3-HYDROXY-PROPIONATE  (peroxisome)

4. 3-HYDROXYPROPIONATE-DEHYDROGENASE-RXN:NIL, EC 1.1.1.59
   NAD + 3-HYDROXY-PROPIONATE → H+ + NADH + MALONATE-S-ALD  (mitochondrion)